Fluorobenzoate degradation in Escherichia coli str. K-12 substr. MG1655
Subsystem of results_no_weight_file (opencobra/cobratoolbox), a genome-scale metabolic model of Escherichia coli str. K-12 substr. MG1655. It holds 111 reactions.
The model file names no subsystems; reactions are grouped by the subsystem or pathway that their identifiers have in BiGG, VMH, KEGG or MetaCyc, so a group may be only a fragment of its pathway.

1. 2-Chlorobenzoate,NADH:oxygen oxidoreductase (1,2-hydroxylating,
   NADH + O2 + 2-Chlorobenzoate <-> cl + CO2 + NAD+ + Catechol  (cytosol)

2. rxn07895
   1-Fluorocyclohexadiene-cis,cis-1,2-diol <-> Catechol + F-  (cytosol)

3. rxn07910
   2-Fluorocyclohexadiene-cis,cis-1,2-diol-1-carboxylate <-> Catechol  (cytosol)

4. 4-fluorobenzoyl CoA fluorohydrolase
   H2O + 4-Fluorobenzoyl-CoA <-> 4-Hydroxybenzoyl-CoA + F-  (cytosol)

5. 4-Chlorobenzoyl CoA chlorohydrolase
   H2O + 4-Chlorobenzoyl-CoA <-> cl + H+ + 4-Hydroxybenzoyl-CoA  (cytosol)

6. 5-fluoromuconolactone lactonohydrolase
   H2O + 5-Fluoromuconolactone <-> F- + Maleylacetate  (cytosol)

7. 2-maleylacetate:NAD+ oxidoreductase
   H+ + NADH + 2-Bromomaleylacetate <-> NAD+ + Maleylacetate + HBr  (cytosol)

8. 4-fluoromuconolactone lactonohydrolase
   H2O + 4-Fluoromuconolactone <-> F- + Maleylacetate  (cytosol)

9. 4-Chlorobenzoate:CoA ligase
   ATP C10H12N5O13P3 + CoA + 4-Chlorobenzoate <-> AMP C10H12N5O7P + Diphosphate + 4-Chlorobenzoyl-CoA  (cytosol)

10. 4-chlorobenzoyl-CoA:NADP+ oxidoreductase (halogenating)
   NADP+ + Cl- + 4-Chlorobenzoyl-CoA <-> H+ + NADPH + 2,4-Dichlorobenzoyl-CoA  (cytosol)

11. 2,4-Dichlorobenzoate:CoA ligase
   ATP C10H12N5O13P3 + CoA + 2,4-Dichlorobenzoate <-> AMP C10H12N5O7P + Diphosphate + 2,4-Dichlorobenzoyl-CoA  (cytosol)

12. 3,5-dibromo-4-hydroxybenzonitrile aminohydrolase
   2 H2O + Bromoxynil <-> NH3 + 3,5-Dibromo-4-hydroxybenzoate  (cytosol)

13. rxn07596
   H2O + 3,5-Dibromo-4-hydroxybenzamide <-> NH3 + 3,5-Dibromo-4-hydroxybenzoate  (cytosol)

14. rxn07597
   3,5-Dibromo-4-hydroxybenzoate <-> 2,6-Dibromophenol  (cytosol)

15. rxn07598
   2,6-Dibromophenol <-> 2,6-Dibromohydroquinone  (cytosol)

16. rxn07599
   2,6-Dibromohydroquinone <-> 2-Bromomaleylacetate  (cytosol)

17. O-Acetylhomoserine succinate-lyase (adding cysteine)
   O-Acetyl-L-homoserine + Selenocysteine <-> ac + Selenocystathionine  (cytosol)

18. 3,5-dibromo-4-hydroxybenzamide hydro-lyase (nitrile-forming)
   H2O + Bromoxynil <-> 3,5-Dibromo-4-hydroxybenzamide  (cytosol)

19. 2-fluorobenzoate,NADH:oxygen oxidoreductase (1,2-hydroxylating)
   H+ + NADH + O2 + 2-Fluorobenzoate <-> NAD+ + 2-Fluorocyclohexadiene-cis,cis-1,2-diol-1-carboxylate  (cytosol)

20. 2-fluorobenzoate,NADH:oxygen oxidoreductase (1,2-hydroxylating)
   H+ + NADH + O2 + 2-Fluorobenzoate <-> NAD+ + 6-Fluorocyclohexadiene-cis,cis-1,2-diol-1-carboxylate  (cytosol)

21. rxn07911
   6-Fluorocyclohexadiene-cis,cis-1,2-diol-1-carboxylate <-> 3-Fluorocatechol  (cytosol)

22. 3-fluorocyclohexadiene-cis,cis-1,2-diol-1-
   NAD+ + 3-Fluorocyclohexadiene-cis,cis-1,2-diol-1-carboxylate <-> CO2 + H+ + NADH + 3-Fluorocatechol  (cytosol)

23. 3-fluorocatechol:oxygen 1,2-oxidoreductase
   O2 + 3-Fluorocatechol <-> 2-Fluoro-cis,cis-muconate  (cytosol)

24. 5-fluoromuconolactone lyase (decyclizing)
   2-Fluoro-cis,cis-muconate <-> 5-Fluoromuconolactone  (cytosol)

25. rxn07892
   H+ + NADH + O2 + Fluorobenzene <-> NAD+ + 4-Fluorocyclohexadiene-cis,cis-1,2-diol  (cytosol)

26. rxn07894
   NAD+ + 4-Fluorocyclohexadiene-cis,cis-1,2-diol <-> H+ + NADH + 4-Fluorocatechol  (cytosol)

27. 5-Fluorocyclohexadiene-cis,cis-1,2-diol-1-
   NAD+ + 5-Fluorocyclohexadiene-cis,cis-1,2-diol-1-carboxylate <-> CO2 + H+ + NADH + 4-Fluorocatechol  (cytosol)

28. 4-fluorocyclohexadiene-cis,cis-1,2-diol-1-
   NAD+ + 4-Fluorocyclohexadiene-cis,cis-1,2-diol-1-carboxylate <-> CO2 + H+ + NADH + 4-Fluorocatechol  (cytosol)

29. 4-fluorocatechol:oxygen 1,2-oxidoreductase
   O2 + 4-Fluorocatechol <-> 3-Fluoro-cis,cis-muconate  (cytosol)

30. 4-fluoromuconolactone lyase (decyclizing)
   3-Fluoro-cis,cis-muconate <-> 4-Fluoromuconolactone  (cytosol)

31. rxn07893
   H+ + NADH + O2 + Fluorobenzene <-> NAD+ + 1-Fluorocyclohexadiene-cis,cis-1,2-diol  (cytosol)

32. 3-fluorobenzoate,NADH:oxygen oxidoreductase (1,2-hydroxylating)
   H+ + NADH + O2 + 3-Fluorobenzoate <-> NAD+ + 3-Fluorocyclohexadiene-cis,cis-1,2-diol-1-carboxylate  (cytosol)

33. 3-fluorobenzoate,NADH:oxygen oxidoreductase (1,2-hydroxylating)
   H+ + NADH + O2 + 3-Fluorobenzoate <-> NAD+ + 5-Fluorocyclohexadiene-cis,cis-1,2-diol-1-carboxylate  (cytosol)

34. 4-fluorobenzoate,NADH:oxygen oxidoreductase (1,2-hydroxylating)
   H+ + NADH + O2 + 4-Fluorobenzoate <-> NAD+ + 4-Fluorocyclohexadiene-cis,cis-1,2-diol-1-carboxylate  (cytosol)

35. 4-fluorobenzoate:CoA ligase
   ATP C10H12N5O13P3 + CoA + 4-Fluorobenzoate <-> AMP C10H12N5O7P + Diphosphate + 4-Fluorobenzoyl-CoA  (cytosol)

36. D-Fructose:NADP+ 5-oxidoreductase
   fru + NADP+ <-> H+ + NADPH + 5-Dehydro-D-fructose  (cytosol)

37. ATP:N-acetyl-D-glucosamine 1-phosphotransferase
   N-Acetyl-D-glucosamine + ATP C10H12N5O13P3 <-> ADP C10H12N5O10P2 + 2-acetamido-2-deoxy-1-O-phosphonato-alpha-D-glucopyranose  (cytosol)

38. 2-Chlorobenzoate,NADH:oxygen oxidoreductase (1,2-hydroxylating,
   O2 + NADH + 2-Chlorobenzoate <-> cl + CO2 + NAD+ + Catechol  (extracellular space)

39. rxn07895
   1-Fluorocyclohexadiene-cis,cis-1,2-diol <-> Catechol + F-  (extracellular space)

40. rxn07910
   2-Fluorocyclohexadiene-cis,cis-1,2-diol-1-carboxylate <-> Catechol  (extracellular space)

41. 4-fluorobenzoyl CoA fluorohydrolase
   H2O + 4-Fluorobenzoyl-CoA <-> 4-Hydroxybenzoyl-CoA + F-  (extracellular space)

42. 4-Chlorobenzoyl CoA chlorohydrolase
   H2O + 4-Chlorobenzoyl-CoA <-> cl + H+ + 4-Hydroxybenzoyl-CoA  (extracellular space)

43. 5-fluoromuconolactone lactonohydrolase
   H2O + 5-Fluoromuconolactone <-> F- + Maleylacetate  (extracellular space)

44. 2-maleylacetate:NAD+ oxidoreductase
   H+ + NADH + 2-Bromomaleylacetate <-> NAD+ + Maleylacetate + HBr  (extracellular space)

45. 4-fluoromuconolactone lactonohydrolase
   H2O + 4-Fluoromuconolactone <-> F- + Maleylacetate  (extracellular space)

46. 4-Chlorobenzoate:CoA ligase
   ATP C10H12N5O13P3 + CoA + 4-Chlorobenzoate <-> AMP C10H12N5O7P + Diphosphate + 4-Chlorobenzoyl-CoA  (extracellular space)

47. 4-chlorobenzoyl-CoA:NADP+ oxidoreductase (halogenating)
   Cl- + NADP+ + 4-Chlorobenzoyl-CoA <-> H+ + NADPH + 2,4-Dichlorobenzoyl-CoA  (extracellular space)

48. 2,4-Dichlorobenzoate:CoA ligase
   ATP C10H12N5O13P3 + CoA + 2,4-Dichlorobenzoate <-> AMP C10H12N5O7P + Diphosphate + 2,4-Dichlorobenzoyl-CoA  (extracellular space)

49. 3,5-dibromo-4-hydroxybenzonitrile aminohydrolase
   2 H2O + Bromoxynil <-> NH3 + 3,5-Dibromo-4-hydroxybenzoate  (extracellular space)

50. rxn07596
   H2O + 3,5-Dibromo-4-hydroxybenzamide <-> NH3 + 3,5-Dibromo-4-hydroxybenzoate  (extracellular space)

51. rxn07597
   3,5-Dibromo-4-hydroxybenzoate <-> 2,6-Dibromophenol  (extracellular space)

52. rxn07598
   2,6-Dibromophenol <-> 2,6-Dibromohydroquinone  (extracellular space)

53. rxn07599
   2,6-Dibromohydroquinone <-> 2-Bromomaleylacetate  (extracellular space)

54. O-Acetylhomoserine succinate-lyase (adding cysteine)
   O-Acetyl-L-homoserine + Selenocysteine <-> ac + Selenocystathionine  (extracellular space)

55. 3,5-dibromo-4-hydroxybenzamide hydro-lyase (nitrile-forming)
   H2O + Bromoxynil <-> 3,5-Dibromo-4-hydroxybenzamide  (extracellular space)

56. 2-fluorobenzoate,NADH:oxygen oxidoreductase (1,2-hydroxylating)
   H+ + O2 + NADH + 2-Fluorobenzoate <-> NAD+ + 2-Fluorocyclohexadiene-cis,cis-1,2-diol-1-carboxylate  (extracellular space)

57. 2-fluorobenzoate,NADH:oxygen oxidoreductase (1,2-hydroxylating)
   H+ + O2 + NADH + 2-Fluorobenzoate <-> NAD+ + 6-Fluorocyclohexadiene-cis,cis-1,2-diol-1-carboxylate  (extracellular space)

58. rxn07911
   6-Fluorocyclohexadiene-cis,cis-1,2-diol-1-carboxylate <-> 3-Fluorocatechol  (extracellular space)

59. 3-fluorocyclohexadiene-cis,cis-1,2-diol-1-
   NAD+ + 3-Fluorocyclohexadiene-cis,cis-1,2-diol-1-carboxylate <-> CO2 + H+ + NADH + 3-Fluorocatechol  (extracellular space)

60. 3-fluorocatechol:oxygen 1,2-oxidoreductase
   O2 + 3-Fluorocatechol <-> 2-Fluoro-cis,cis-muconate  (extracellular space)

61. 5-fluoromuconolactone lyase (decyclizing)
   2-Fluoro-cis,cis-muconate <-> 5-Fluoromuconolactone  (extracellular space)

62. rxn07892
   H+ + O2 + NADH + Fluorobenzene <-> NAD+ + 4-Fluorocyclohexadiene-cis,cis-1,2-diol  (extracellular space)

63. rxn07894
   NAD+ + 4-Fluorocyclohexadiene-cis,cis-1,2-diol <-> H+ + NADH + 4-Fluorocatechol  (extracellular space)

64. 5-Fluorocyclohexadiene-cis,cis-1,2-diol-1-
   NAD+ + 5-Fluorocyclohexadiene-cis,cis-1,2-diol-1-carboxylate <-> CO2 + H+ + NADH + 4-Fluorocatechol  (extracellular space)

65. 4-fluorocyclohexadiene-cis,cis-1,2-diol-1-
   NAD+ + 4-Fluorocyclohexadiene-cis,cis-1,2-diol-1-carboxylate <-> CO2 + H+ + NADH + 4-Fluorocatechol  (extracellular space)

66. 4-fluorocatechol:oxygen 1,2-oxidoreductase
   O2 + 4-Fluorocatechol <-> 3-Fluoro-cis,cis-muconate  (extracellular space)

67. 4-fluoromuconolactone lyase (decyclizing)
   3-Fluoro-cis,cis-muconate <-> 4-Fluoromuconolactone  (extracellular space)

68. rxn07893
   H+ + O2 + NADH + Fluorobenzene <-> NAD+ + 1-Fluorocyclohexadiene-cis,cis-1,2-diol  (extracellular space)

69. 3-fluorobenzoate,NADH:oxygen oxidoreductase (1,2-hydroxylating)
   H+ + O2 + NADH + 3-Fluorobenzoate <-> NAD+ + 3-Fluorocyclohexadiene-cis,cis-1,2-diol-1-carboxylate  (extracellular space)

70. 3-fluorobenzoate,NADH:oxygen oxidoreductase (1,2-hydroxylating)
   H+ + O2 + NADH + 3-Fluorobenzoate <-> NAD+ + 5-Fluorocyclohexadiene-cis,cis-1,2-diol-1-carboxylate  (extracellular space)

71. 4-fluorobenzoate,NADH:oxygen oxidoreductase (1,2-hydroxylating)
   H+ + O2 + NADH + 4-Fluorobenzoate <-> NAD+ + 4-Fluorocyclohexadiene-cis,cis-1,2-diol-1-carboxylate  (extracellular space)

72. 4-fluorobenzoate:CoA ligase
   ATP C10H12N5O13P3 + CoA + 4-Fluorobenzoate <-> AMP C10H12N5O7P + Diphosphate + 4-Fluorobenzoyl-CoA  (extracellular space)

73. D-Fructose:NADP+ 5-oxidoreductase
   fru + NADP+ <-> H+ + NADPH + 5-Dehydro-D-fructose  (extracellular space)

74. ATP:N-acetyl-D-glucosamine 1-phosphotransferase
   N-Acetyl-D-glucosamine + ATP C10H12N5O13P3 <-> ADP C10H12N5O10P2 + 2-acetamido-2-deoxy-1-O-phosphonato-alpha-D-glucopyranose  (extracellular space)

75. 2-Chlorobenzoate,NADH:oxygen oxidoreductase (1,2-hydroxylating,
   O2 + NADH + 2-Chlorobenzoate <-> cl + CO2 + NAD+ + Catechol  (periplasm)

76. rxn07895
   1-Fluorocyclohexadiene-cis,cis-1,2-diol <-> Catechol + F-  (periplasm)

77. rxn07910
   2-Fluorocyclohexadiene-cis,cis-1,2-diol-1-carboxylate <-> Catechol  (periplasm)

78. 4-fluorobenzoyl CoA fluorohydrolase
   H2O + 4-Fluorobenzoyl-CoA <-> 4-Hydroxybenzoyl-CoA + F-  (periplasm)

79. 4-Chlorobenzoyl CoA chlorohydrolase
   H2O + 4-Chlorobenzoyl-CoA <-> cl + H+ + 4-Hydroxybenzoyl-CoA  (periplasm)

80. 5-fluoromuconolactone lactonohydrolase
   H2O + 5-Fluoromuconolactone <-> F- + Maleylacetate  (periplasm)

81. 2-maleylacetate:NAD+ oxidoreductase
   H+ + NADH + 2-Bromomaleylacetate <-> NAD+ + Maleylacetate + HBr  (periplasm)

82. 4-fluoromuconolactone lactonohydrolase
   H2O + 4-Fluoromuconolactone <-> F- + Maleylacetate  (periplasm)

83. 4-Chlorobenzoate:CoA ligase
   ATP C10H12N5O13P3 + CoA + 4-Chlorobenzoate <-> AMP C10H12N5O7P + Diphosphate + 4-Chlorobenzoyl-CoA  (periplasm)

84. 4-chlorobenzoyl-CoA:NADP+ oxidoreductase (halogenating)
   Cl- + NADP+ + 4-Chlorobenzoyl-CoA <-> H+ + NADPH + 2,4-Dichlorobenzoyl-CoA  (periplasm)

85. 2,4-Dichlorobenzoate:CoA ligase
   ATP C10H12N5O13P3 + CoA + 2,4-Dichlorobenzoate <-> AMP C10H12N5O7P + Diphosphate + 2,4-Dichlorobenzoyl-CoA  (periplasm)

86. 3,5-dibromo-4-hydroxybenzonitrile aminohydrolase
   2 H2O + Bromoxynil <-> NH3 + 3,5-Dibromo-4-hydroxybenzoate  (periplasm)

87. rxn07596
   H2O + 3,5-Dibromo-4-hydroxybenzamide <-> NH3 + 3,5-Dibromo-4-hydroxybenzoate  (periplasm)

88. rxn07597
   3,5-Dibromo-4-hydroxybenzoate <-> 2,6-Dibromophenol  (periplasm)

89. rxn07598
   2,6-Dibromophenol <-> 2,6-Dibromohydroquinone  (periplasm)

90. rxn07599
   2,6-Dibromohydroquinone <-> 2-Bromomaleylacetate  (periplasm)

91. O-Acetylhomoserine succinate-lyase (adding cysteine)
   O-Acetyl-L-homoserine + Selenocysteine <-> ac + Selenocystathionine  (periplasm)

92. 3,5-dibromo-4-hydroxybenzamide hydro-lyase (nitrile-forming)
   H2O + Bromoxynil <-> 3,5-Dibromo-4-hydroxybenzamide  (periplasm)

93. 2-fluorobenzoate,NADH:oxygen oxidoreductase (1,2-hydroxylating)
   H+ + O2 + NADH + 2-Fluorobenzoate <-> NAD+ + 2-Fluorocyclohexadiene-cis,cis-1,2-diol-1-carboxylate  (periplasm)

94. 2-fluorobenzoate,NADH:oxygen oxidoreductase (1,2-hydroxylating)
   H+ + O2 + NADH + 2-Fluorobenzoate <-> NAD+ + 6-Fluorocyclohexadiene-cis,cis-1,2-diol-1-carboxylate  (periplasm)

95. rxn07911
   6-Fluorocyclohexadiene-cis,cis-1,2-diol-1-carboxylate <-> 3-Fluorocatechol  (periplasm)

96. 3-fluorocyclohexadiene-cis,cis-1,2-diol-1-
   NAD+ + 3-Fluorocyclohexadiene-cis,cis-1,2-diol-1-carboxylate <-> CO2 + H+ + NADH + 3-Fluorocatechol  (periplasm)

97. 3-fluorocatechol:oxygen 1,2-oxidoreductase
   O2 + 3-Fluorocatechol <-> 2-Fluoro-cis,cis-muconate  (periplasm)

98. 5-fluoromuconolactone lyase (decyclizing)
   2-Fluoro-cis,cis-muconate <-> 5-Fluoromuconolactone  (periplasm)

99. rxn07892
   H+ + O2 + NADH + Fluorobenzene <-> NAD+ + 4-Fluorocyclohexadiene-cis,cis-1,2-diol  (periplasm)

100. rxn07894
   NAD+ + 4-Fluorocyclohexadiene-cis,cis-1,2-diol <-> H+ + NADH + 4-Fluorocatechol  (periplasm)

101. 5-Fluorocyclohexadiene-cis,cis-1,2-diol-1-
   NAD+ + 5-Fluorocyclohexadiene-cis,cis-1,2-diol-1-carboxylate <-> CO2 + H+ + NADH + 4-Fluorocatechol  (periplasm)

102. 4-fluorocyclohexadiene-cis,cis-1,2-diol-1-
   NAD+ + 4-Fluorocyclohexadiene-cis,cis-1,2-diol-1-carboxylate <-> CO2 + H+ + NADH + 4-Fluorocatechol  (periplasm)

103. 4-fluorocatechol:oxygen 1,2-oxidoreductase
   O2 + 4-Fluorocatechol <-> 3-Fluoro-cis,cis-muconate  (periplasm)

104. 4-fluoromuconolactone lyase (decyclizing)
   3-Fluoro-cis,cis-muconate <-> 4-Fluoromuconolactone  (periplasm)

105. rxn07893
   H+ + O2 + NADH + Fluorobenzene <-> NAD+ + 1-Fluorocyclohexadiene-cis,cis-1,2-diol  (periplasm)

106. 3-fluorobenzoate,NADH:oxygen oxidoreductase (1,2-hydroxylating)
   H+ + O2 + NADH + 3-Fluorobenzoate <-> NAD+ + 3-Fluorocyclohexadiene-cis,cis-1,2-diol-1-carboxylate  (periplasm)

107. 3-fluorobenzoate,NADH:oxygen oxidoreductase (1,2-hydroxylating)
   H+ + O2 + NADH + 3-Fluorobenzoate <-> NAD+ + 5-Fluorocyclohexadiene-cis,cis-1,2-diol-1-carboxylate  (periplasm)

108. 4-fluorobenzoate,NADH:oxygen oxidoreductase (1,2-hydroxylating)
   H+ + O2 + NADH + 4-Fluorobenzoate <-> NAD+ + 4-Fluorocyclohexadiene-cis,cis-1,2-diol-1-carboxylate  (periplasm)

109. 4-fluorobenzoate:CoA ligase
   ATP C10H12N5O13P3 + CoA + 4-Fluorobenzoate <-> AMP C10H12N5O7P + Diphosphate + 4-Fluorobenzoyl-CoA  (periplasm)

110. D-Fructose:NADP+ 5-oxidoreductase
   fru + NADP+ <-> H+ + NADPH + 5-Dehydro-D-fructose  (periplasm)

111. ATP:N-acetyl-D-glucosamine 1-phosphotransferase
   N-Acetyl-D-glucosamine + ATP C10H12N5O13P3 <-> ADP C10H12N5O10P2 + 2-acetamido-2-deoxy-1-O-phosphonato-alpha-D-glucopyranose  (periplasm)